One subsystem of Lactobacillus paracasei subsp. paracasei Lpp125 (Tjmoutinho/Lactobacillus), a genome-scale metabolic model of Lacticaseibacillus paracasei subsp. paracasei Lpp125: 6 reactions and 6 genes.
The model file names no subsystems; reactions are grouped by the subsystem or pathway that their identifiers have in BiGG, VMH, KEGG or MetaCyc, so a group may be only a fragment of its pathway.

reaction | equation | compartment | EC | gene rule | PMID
1D-myo-Inositol 1-phosphate phosphohydrolase | H2O + Inositol 1-phosphate => Phosphate + L-Inositol | cytosol | 3.1.3.25 | 1256216_._3_._peg_._1645 | -
ATP:1D-myo-inositol-1,3,4,6-tetrakisphosphate 5-phosphotransferase | ATP + Inositol 1,3,4,6-tetrakisphosphate <=> ADP + Inositol 1,3,4,5,6-pentakisphosphate | cytosol | 2.7.1.140 | 1256216_._3_._peg_._1803 or 1256216_._3_._peg_._2629 | -
1D-myo-Inositol 4-phosphate phosphohydrolase | H2O + Inositol 4-phosphate => Phosphate + L-Inositol | cytosol | 3.1.3.25 | 1256216_._3_._peg_._1645 | -
2,4,6/3,5-Pentahydroxycyclohexanone hydro-lyase | 2-Inosose => H2O + DKDI | cytosol | 4.2.1.44 | 1256216_._3_._peg_._909 | -
3D-(3,5/4)-Trihydroxycyclohexane-1,2-dione acylhydrolase (decyclizing) | H2O + DKDI => H+ + 5-Deoxy glucuronic acid | cytosol | 3.7.1.-, 3.7.1.22 | 1256216_._3_._peg_._912 | -
5-Deoxy-glucuranate isomerase | 5-Deoxy glucuronic acid <=> DKH | cytosol | 5.3.1.- | 1256216_._3_._peg_._914 | -

Subsystem: Inositol phosphate metabolism